Biosynthesis of various nucleotide sugars in an organism or community that the file does not name
Subsystem of Model Exported from COBRA Toolbox (emilpaulitz/PCM), a genome-scale metabolic model of an organism or community that the file does not name. It holds 7 reactions and 17 genes.

- dTDP-4-oxo-6-deoxy-D-glucose => dTDP-4-dehydro-beta-L-rhamnose in the chloroplast. dTDP-4-dehydro-6-deoxy-alpha-D-glucose 3,5-epimerase; (EC 5.1.3.13), encoded by Potri.001G112000 or Potri.003G120000 or Potri.018G008800. Evidence and GPR from Uniprot or BRENDA
- NADPH + H+, proton + dTDP-4-dehydro-beta-L-rhamnose => NADP+ + dTDP-L-rhamnose in the chloroplast. dTDP-beta-L-rhamnose:NADP+ 4-oxidoreductase; (EC 1.1.1.133), encoded by Potri.001G112000 or Potri.003G120000 or Potri.018G008800. Evidence and GPR from Uniprot or BRENDA
- GDP-mannose => H2O, water + GDP-4-dehydro-6-deoxy-D-mannose in the chloroplast. GDP-alpha-D-mannose 4,6-hydro-lyase (GDP-4-dehydro-alpha-D-rhamnose-forming); (EC 4.2.1.47), encoded by Potri.005G116200 or Potri.007G013900. Evidence and GPR from Uniprot or BRENDA
- H2O, water + 2 NAD+ + UDP-Glucose => 2 NADH + UDP-glucuronate in the chloroplast. UDP-glucose:NAD+ 6-oxidoreductase (EC 1.1.1.22), encoded by Potri.008G094300 or Potri.010G159800 or Potri.017G092000 or Potri.004G118600. Evidence and GPR from Uniprot or BRENDA
- NADPH + H+, proton + GDP-4-dehydro-6-deoxy-D-mannose => NADP+ + GDP-L-fucose in the chloroplast. GDP-L-fucose:NADP+ 4-oxidoreductase (3,5-epimerizing) (EC 1.1.1.271), encoded by lcl_NC_048433.1_prot_XP_034678615.1_1098. Imported from aragem model, gpr from Uniprot
- UDP-Glucose + 2 H+, proton => H2O, water + UDP-4-dehydro-6-deoxy-D-glucose in the chloroplast. UDP-glucose 4,6-hydro-lyase (UDP-4-dehydro-6-deoxy-D-glucose-forming) (EC 4.2.1.76), encoded by Potri.001G383500 or Potri.011G103700 or Potri.006G272700. Evidence and GPR from Uniprot or BRENDA
- Uridine triphosphate + H+, proton + N-Acetyl-alpha-D-glucosamine 1-phosphate => Diphosphate, Pyrophosphate + UDP-N-acetyl-alpha-D-glucosamine in the chloroplast. UTP:N-acetyl-alpha-D-glucosamine-1-phosphate uridylyltransferase (EC 2.7.7.23), encoded by Potri.001G159700 or Potri.003G074700 or Potri.002G077400 or Potri.005G183200. Evidence and GPR from Uniprot or BRENDA